One subsystem of KBase model GCF_000020545.1, a genome-scale metabolic model of Chlorobium phaeobacteroides BS1: 44 reactions and 26 genes.
The model file names no subsystems; reactions are grouped by the subsystem or pathway that their identifiers have in BiGG, VMH, KEGG or MetaCyc, so a group may be only a fragment of its pathway.

1. ATP:CMP phosphotransferase, EC 2.7.4.14, 2.7.4.25
   ATP + CMP + H+ <-> ADP + CDP  (cytosol)
   Genes: CPHAMN1_RS09955

2. ATP:CDP phosphotransferase, EC 2.7.4.6
   ATP + CDP <-> ADP + CTP  (cytosol)
   Genes: CPHAMN1_RS11100

3. 2'-Deoxyuridine 5'-triphosphate:oxydized-thioredoxin 2'-oxidoreductase, EC 1.17.4.2
   CTP + trdrd -> H2O + dCTP + trdox  (cytosol)
   Genes: CPHAMN1_RS05920

4. ATP:dCDP phosphotransferase, EC 2.7.4.6
   ATP + dCDP <-> ADP + dCTP  (cytosol)
   Genes: CPHAMN1_RS11100

5. dCTP:cytidine 5'-phosphotransferase, EC 2.7.1.48
   dCTP + Cytidine <-> CMP + H+ + dCDP  (cytosol)
   Genes: CPHAMN1_RS03295

6. ATP:dCMP phosphotransferase, EC 2.7.4.14, 2.7.4.25
   ATP + H+ + dCMP <-> ADP + dCDP  (cytosol)
   Genes: CPHAMN1_RS09955

7. dCTP:uridine 5'-phosphotransferase, EC 2.7.1.48
   Uridine + dCTP <-> H+ + UMP + dCDP  (cytosol)
   Genes: CPHAMN1_RS03295

8. dATP:uridine 5'-phosphotransferase, EC 2.7.1.48
   dATP + Uridine <-> H+ + UMP + dADP  (cytosol)
   Genes: CPHAMN1_RS03295

9. dTTP:uridine 5'-phosphotransferase, EC 2.7.1.48
   Uridine + TTP <-> H+ + UMP + dTDP  (cytosol)
   Genes: CPHAMN1_RS03295

10. UTP:uridine 5'-phosphotransferase, EC 2.7.1.48
   UTP + Uridine <-> UDP + H+ + UMP  (cytosol)
   Genes: CPHAMN1_RS03295

11. dGTP:uridine 5'-phosphotransferase, EC 2.7.1.48
   dGTP + Uridine <-> H+ + UMP + dGDP  (cytosol)
   Genes: CPHAMN1_RS03295

12. GTP:uridine 5'-phosphotransferase, EC 2.7.1.48
   GTP + Uridine <-> GDP + H+ + UMP  (cytosol)
   Genes: CPHAMN1_RS03295

13. ATP:uridine 5'-phosphotransferase, EC 2.7.1.48
   ATP + Uridine <-> ADP + H+ + UMP  (cytosol)
   Genes: CPHAMN1_RS03295

14. dUTP:uridine 5'-phosphotransferase, EC 2.7.1.48
   Uridine + dUTP <-> H+ + UMP + dUDP  (cytosol)
   Genes: CPHAMN1_RS03295

15. ITP:uridine 5'-phosphotransferase, EC 2.7.1.48
   ITP + Uridine <-> H+ + IDP + UMP  (cytosol)
   Genes: CPHAMN1_RS03295

16. ITP:cytidine 5'-phosphotransferase, EC 2.7.1.48
   ITP + Cytidine <-> CMP + H+ + IDP  (cytosol)
   Genes: CPHAMN1_RS09955

17. ATP:UMP phosphotransferase, EC 2.7.4.14, 2.7.4.22, 2.7.4.4
   ATP + H+ + UMP -> ADP + UDP  (cytosol)

18. dUTP:cytidine 5'-phosphotransferase, EC 2.7.1.48
   dUTP + Cytidine <-> CMP + H+ + dUDP  (cytosol)
   Genes: CPHAMN1_RS03295

19. ATP:dUDP phosphotransferase, EC 2.7.4.6
   ATP + dUDP <-> ADP + dUTP  (cytosol)
   Genes: CPHAMN1_RS11100

20. dUTP nucleotidohydrolase, EC 3.6.1.19, 3.6.1.23
   H2O + dUTP -> PPi + 2 H+ + dUMP  (cytosol)
   Genes: CPHAMN1_RS04685

21. 2'-Deoxyuridine 5'-monophosphate phosphohydrolase, EC 3.1.3.5
   H2O + dUMP -> Phosphate + Deoxyuridine  (cytosol)
   Genes: CPHAMN1_RS10155

22. deoxyuridine:orthophosphate 2-deoxy-D-ribosyltransferase, EC 2.4.2.1, 2.4.2.23, 2.4.2.3
   Phosphate + Deoxyuridine <-> Uracil + deoxyribose-1-phosphate  (cytosol)
   Genes: CPHAMN1_RS08880

23. uracil hydro-lyase (adding D-ribose 5-phosphate;pseudouridine-5'-phosphate-forming), EC 3.2.-.-, 4.2.1.70
   Uracil + ribose-5-phosphate -> H2O + Pseudouridine 5'-phosphate  (cytosol)
   Genes: (CPHAMN1_RS05600 and CPHAMN1_RS02065) or (CPHAMN1_RS05190 and CPHAMN1_RS02430)

24. 5,10-methylenetetrahydrofolate,NADPH:dUMP C-methyltransferase, EC 2.1.1.148
   5-10-Methylenetetrahydrofolate + dUMP + FADH2 -> FAD + H+ + Tetrahydrofolate + dTMP  (cytosol)

25. ATP:dTMP phosphotransferase, EC 2.7.4.12, 2.7.4.13, 2.7.4.9
   ATP + H+ + dTMP <-> ADP + dTDP  (cytosol)
   Genes: CPHAMN1_RS05120

26. dTTP:cytidine 5'-phosphotransferase, EC 2.7.1.48
   TTP + Cytidine <-> CMP + H+ + dTDP  (cytosol)
   Genes: CPHAMN1_RS03295

27. ATP:dTDP phosphotransferase, EC 2.7.4.6
   ATP + dTDP <-> ADP + TTP  (cytosol)
   Genes: CPHAMN1_RS11100

28. dGTP:cytidine 5'-phosphotransferase, EC 2.7.1.48
   dGTP + Cytidine <-> CMP + H+ + dGDP  (cytosol)
   Genes: CPHAMN1_RS03295

29. dATP:cytidine 5'-phosphotransferase, EC 2.7.1.48
   dATP + Cytidine <-> CMP + H+ + dADP  (cytosol)
   Genes: CPHAMN1_RS03295

30. NADPH:oxidized-thioredoxin oxidoreductase, EC 1.6.4.5, 1.8.1.9
   NADPH + H+ + trdox <-> NADP + trdrd  (cytosol)
   Genes: CPHAMN1_RS06000 and CPHAMN1_RS04675 and CPHAMN1_RS08640

31. 2'-Deoxyuridine 5'-triphosphate:oxydized-thioredoxin 2'-oxidoreductase, EC 1.17.4.2
   UTP + trdrd -> H2O + dUTP + trdox  (cytosol)
   Genes: CPHAMN1_RS05920

32. UTP:ammonia ligase(ADP-forming), EC 6.3.4.2
   ATP + NH3 + UTP <-> ADP + Phosphate + CTP + 2 H+  (cytosol)
   Genes: CPHAMN1_RS00605 and CPHAMN1_RS03840

33. dCMP aminohydrolase, EC 3.5.4.12
   H2O + H+ + dCMP -> NH3 + dUMP  (cytosol)
   Genes: CPHAMN1_RS08060

34. Orotidine-5'-phosphate:diphosphate phospho-alpha-D-ribosyl-transferase, EC 2.4.2.10
   PRPP + Orotate -> PPi + H+ + Orotidylic acid  (cytosol)
   Genes: CPHAMN1_RS12010

35. orotidine-5'-phosphate carboxy-lyase (UMP-forming), EC 4.1.1.23
   H+ + Orotidylic acid -> CO2 + UMP  (cytosol)
   Genes: CPHAMN1_RS00475

36. (S)-Dihydroorotate amidohydrolase, EC 3.5.2.3
   H2O + S-Dihydroorotate <-> H+ + N-Carbamoyl-L-aspartate  (cytosol)
   Genes: CPHAMN1_RS06525

37. GTP:cytidine 5'-phosphotransferase, EC 2.7.1.-, 2.7.1.48
   GTP + Cytidine <-> GDP + CMP + H+  (cytosol)
   Genes: CPHAMN1_RS03295

38. P1,P4-bis(5'-uridyl)-tetraphosphate uridylohydrolase, EC 3.6.1.17
   H2O + UppppU -> UTP + H+ + UMP  (cytosol)
   Genes: CPHAMN1_RS12195

39. UTP:L-glutamine amido-ligase (ADP-forming), EC 6.3.4.2
   H2O + ATP + L-Glutamine + UTP -> ADP + Phosphate + L-Glutamate + CTP + 2 H+  (cytosol)
   Genes: CPHAMN1_RS03840 and CPHAMN1_RS00605

40. UTP:cytidine 5'-phosphotransferase, EC 2.7.1.48
   UTP + Cytidine <-> UDP + CMP + H+  (cytosol)
   Genes: CPHAMN1_RS03295

41. ATP:UDP phosphotransferase, EC 2.7.4.6
   ATP + UDP <-> ADP + UTP  (cytosol)
   Genes: CPHAMN1_RS11100

42. hydrogen-carbonate:L-glutamine amido-ligase (ADP-forming, carbamate-phosphorylating), EC 6.3.5.5
   H2O + 2 ATP + L-Glutamine + H2CO3 -> 2 ADP + Phosphate + L-Glutamate + 2 H+ + Carbamoylphosphate  (cytosol)
   Genes: CPHAMN1_RS11645 and CPHAMN1_RS03145 and CPHAMN1_RS02705

43. Carbamoyl-phosphate:L-aspartate carbamoyltransferase, EC 2.1.3.2
   L-Aspartate + Carbamoylphosphate -> Phosphate + H+ + N-Carbamoyl-L-aspartate  (cytosol)
   Genes: CPHAMN1_RS08810

44. ATP:cytidine 5'-phosphotransferase, EC 2.7.1.-, 2.7.1.213, 2.7.1.48
   ATP + Cytidine <-> ADP + CMP + H+  (cytosol)
   Genes: CPHAMN1_RS03295

Genes: CPHAMN1_RS09955, CPHAMN1_RS11100, CPHAMN1_RS03295, CPHAMN1_RS05920, CPHAMN1_RS00475, CPHAMN1_RS08060, CPHAMN1_RS12010, CPHAMN1_RS06525, CPHAMN1_RS05600, CPHAMN1_RS02065, CPHAMN1_RS05190, CPHAMN1_RS02430, CPHAMN1_RS03840, CPHAMN1_RS00605, CPHAMN1_RS08810, CPHAMN1_RS12195, CPHAMN1_RS11645, CPHAMN1_RS03145, CPHAMN1_RS02705, CPHAMN1_RS10155, CPHAMN1_RS08880, CPHAMN1_RS04685, CPHAMN1_RS05120, CPHAMN1_RS06000, CPHAMN1_RS04675, CPHAMN1_RS08640

Subsystem: Pyrimidine metabolism